Pyrimidine synthesis in Morganella morganii
Subsystem of Morganella_morganii_subsp_morganii_KT (opencobra/cobratoolbox), a genome-scale metabolic model of Morganella morganii. It holds 25 reactions and 19 genes.

reaction | equation | compartment | EC | gene rule | PMID
Carbamoyl-Phosphate Synthase (Glutamine-Hydrolysing) | 2 ATP + L-glutamine + Water + Bicarbonate -> 2 ADP + Carbamoyl phosphate + L-glutamate(1-) + 2 proton + hydrogenphosphate | cytosol | 6.3.5.5 | 1124991.3.peg.2094 or 1124991.3.peg.2095 | -
aspartate carbamoyltransferase | L-aspartate(1-) + Carbamoyl phosphate -> N-Carbamoyl-L-aspartate + proton + hydrogenphosphate | cytosol | 2.1.3.2 | 1124991.3.peg.129 | -
Dihydroorotase | (S)-dihydroorotate + Water <-> N-Carbamoyl-L-aspartate + proton | cytosol | 3.5.2.3 | 1124991.3.peg.1883 | -
CTP Synthase (Glutamine) | ATP + L-glutamine + Water + UTP -> ADP + CTP + L-glutamate(1-) + 2 proton + hydrogenphosphate | cytosol | 6.3.4.2 | 1124991.3.peg.1063 | -
dihydoorotic acid dehydrogenase (quinone8) | (S)-dihydroorotate + Ubiquinone-8 -> Orotate + Ubiquinol-8 | cytosol | - | g.24411.CDS.298 | -
Orotidine-5-phosphate pyrophosphate phosphoribosyltransferase | Orotate + 5-Phospho-alpha-D-ribose 1-diphosphate -> Orotidine 5-phosphate + Diphosphate | cytosol | - | 1124991.3.peg.1690 | -
Orotidine-5-Phosphate Decarboxylase | proton + Orotidine 5-phosphate -> carbon dioxide + UMP | cytosol | 4.1.1.23 | 1124991.3.peg.2990 | -
dihydroorotic acid (menaquinone-8) | (S)-dihydroorotate + Menaquinone 8 -> Menaquinol 8 + Orotate | cytosol | - | g.24411.CDS.298 | -
Fumarate dependent DHORD | (S)-dihydroorotate + Fumarate -> Orotate + Succinate | cytosol | 1.3.98.1 | 1124991.3.peg.964 | -
thymidine kinase GTPThymidine | GTP + Thymidine -> dTMP + GDP + proton | cytosol | - | - | -
Uridine Kinase (ATP:Uridine) | ATP + Uridine -> ADP + proton + UMP | cytosol | 2.7.1.213, 2.7.1.48 | g.24411.CDS.887 | -
cytidine kinase (dCTP:Cytidine) | Cytidine + dCTP -> CMP + dCDP + proton | cytosol | - | g.24411.CDS.887 | -
cytidine kinase (dUTP:Cytidine) | Cytidine + dUTP -> CMP + dUDP + proton | cytosol | - | g.24411.CDS.887 | -
cytidine kinase (dATP:Cytidine) | Cytidine + dATP -> CMP + dADP + proton | cytosol | - | g.24411.CDS.887 | -
cytidine kinase (dGTP:Cytidine) | Cytidine + dGTP -> CMP + dGDP + proton | cytosol | - | g.24411.CDS.887 | -
cytidine kinase (dTTP:Cytidine) | Cytidine + dTTP -> CMP + dTDP + proton | cytosol | - | g.24411.CDS.887 | -
uridine kinase (GTP:Uridine) | GTP + Uridine -> GDP + proton + UMP | cytosol | 2.7.1.48 | g.24411.CDS.887 | -
Urik3 | ITP(3-) + Uridine -> proton + IDP(3-) + UMP | cytosol | 2.7.1.48 | g.24411.CDS.887 | -
uridine kinase (UTP:Uridine) | Uridine + UTP -> proton + UDP + UMP | cytosol | - | g.24411.CDS.887 | -
uridine kinase (dCTP:Uridine) | dCTP + Uridine -> dCDP + proton + UMP | cytosol | - | g.24411.CDS.887 | -
uridine kinase (dUTP:Uridine) | dUTP + Uridine -> dUDP + proton + UMP | cytosol | - | g.24411.CDS.887 | -
uridine kinase (dATP:Uridine) | dATP + Uridine -> dADP + proton + UMP | cytosol | - | g.24411.CDS.887 | -
uridine kinase (dGTP:Uridine) | dGTP + Uridine -> dGDP + proton + UMP | cytosol | - | g.24411.CDS.887 | -
uridine kinase (dTTP:Uridine) | dTTP + Uridine -> dTDP + proton + UMP | cytosol | - | g.24411.CDS.887 | -
yUMP synthetase | alpha-D-Ribose 5-phosphate + uracil <-> Water + Pseudouridine 5-phosphate | cytosol | - | (g.24411.CDS.590 and g.24411.CDS.346) or (g.24411.CDS.2923 and g.24411.CDS.2016 and g.24411.CDS.2103 and g.24411.CDS.2909 and (g.24411.CDS.393 or g.24411.CDS.2927) and g.24411.CDS.3126) | -

Genes: 1124991.3.peg.129, 1124991.3.peg.2094, 1124991.3.peg.2095, 1124991.3.peg.1063, g.24411.CDS.298, 1124991.3.peg.964, 1124991.3.peg.1883, 1124991.3.peg.2990, 1124991.3.peg.1690, g.24411.CDS.887, g.24411.CDS.590, g.24411.CDS.346, g.24411.CDS.2923, g.24411.CDS.2016, g.24411.CDS.2103, g.24411.CDS.2909, g.24411.CDS.393, g.24411.CDS.2927, g.24411.CDS.3126